Pyrimidine metabolism in Lactiplantibacillus plantarum ZJ316
Subsystem of 1284663.3 (emmamglass/PATHGENN), a genome-scale metabolic model of Lactiplantibacillus plantarum ZJ316. It holds 62 reactions and 51 genes.
The model file names no subsystems; reactions are grouped by the subsystem or pathway that their identifiers have in BiGG, VMH, KEGG or MetaCyc, so a group may be only a fragment of its pathway.
Identifiers like lpl:lp_0242 are KEGG genes, often of other species, which seem to stand in for this genome's matching genes.

1. ATP:UDP phosphotransferase, EC 2.7.4.6
   ATP + UDP <=> ADP + UTP  (cytosol)
   Genes: lpl:lp_0242

2. CTP synthase, EC 6.3.4.2
   L-Glutamine + UTP + H2O + ATP => L-Glutamate + ADP + Phosphate + CTP + 2 H+  (cytosol)
   Genes: hhm:BN341_18130 or lpl:lp_0481

3. ATP:CDP phosphotransferase, EC 2.7.4.6
   ATP + CDP <=> ADP + CTP  (cytosol)
   Genes: lpl:lp_0242

4. Utp:Ammonia Ligase (Adp-Forming), EC 6.3.4.2
   NH3 + ATP + UTP => ADP + Phosphate + CTP + 2 H+  (cytosol)
   Genes: hhm:BN341_18130 or lpl:lp_0481

5. UTP:cytidine 5'-phosphotransferase, EC 2.7.1.48
   UTP + Cytidine <=> UDP + CMP + H+  (cytosol)
   Genes: lpl:lp_1562

6. UTP:uridine 5'-phosphotransferase, EC 2.7.1.48
   UTP + Uridine <=> UDP + H+ + UMP  (cytosol)
   Genes: lpl:lp_1562

7. Rxnqt-4150, EC 3.1.3.5
   H2O + UMP => Uridine + Phosphate  (cytosol)
   Genes: jeo:JMA_26230 or tco:Theco_1499 or bih:BIP78_1623 or wei:EQG49_06470

8. ITP:uridine 5'-phosphotransferase, EC 2.7.1.48
   ITP + Uridine <=> H+ + IDP + UMP  (cytosol)
   Genes: lpl:lp_1562

9. ITP:cytidine 5'-phosphotransferase, EC 2.7.1.48
   ITP + Cytidine <=> CMP + H+ + IDP  (cytosol)
   Genes: lpl:lp_1562

10. Ump Kinase, EC 2.7.4.14, 2.7.4.22, 2.7.4.4
   ATP + H+ + UMP <=> ADP + UDP  (cytosol)
   Genes: lpl:lp_2053 or lpl:lp_1883

11. dUTP:uridine 5'-phosphotransferase, EC 2.7.1.48
   Uridine + dUTP <=> H+ + UMP + dUDP  (cytosol)
   Genes: lpl:lp_1562

12. dGTP:uridine 5'-phosphotransferase, EC 2.7.1.48
   dGTP + Uridine <=> H+ + UMP + dGDP  (cytosol)
   Genes: lpl:lp_1562

13. GTP:uridine 5'-phosphotransferase, EC 2.7.1.48
   GTP + Uridine <=> GDP + H+ + UMP  (cytosol)
   Genes: lpl:lp_1562

14. dCTP:uridine 5'-phosphotransferase, EC 2.7.1.48
   Uridine + dCTP <=> H+ + UMP + dCDP  (cytosol)
   Genes: lpl:lp_1562

15. dTTP:uridine 5'-phosphotransferase, EC 2.7.1.48
   Uridine + TTP <=> H+ + UMP + dTDP  (cytosol)
   Genes: lpl:lp_1562

16. ATP:uridine 5'-phosphotransferase, EC 2.7.1.48
   ATP + Uridine <=> ADP + H+ + UMP  (cytosol)
   Genes: lpl:lp_1562

17. dATP:uridine 5'-phosphotransferase, EC 2.7.1.48
   dATP + Uridine <=> H+ + UMP + dADP  (cytosol)
   Genes: lpl:lp_1562

18. dATP:cytidine 5'-phosphotransferase, EC 2.7.1.48
   dATP + Cytidine <=> CMP + H+ + dADP  (cytosol)
   Genes: lpl:lp_1562

19. Dtdp Phosphotransferase, EC 2.7.4.6
   dTDP + ATP <=> TTP + ADP  (cytosol)
   Genes: lpl:lp_0242

20. dTTP:cytidine 5'-phosphotransferase, EC 2.7.1.48
   TTP + Cytidine <=> CMP + H+ + dTDP  (cytosol)
   Genes: lpl:lp_1562

21. Thymidylate Kinase, EC 2.7.4.12, 2.7.4.13, 2.7.4.9
   ATP + H+ + dTMP <=> ADP + dTDP  (cytosol)
   Genes: lpb:SH83_02780

22. Dcdp Phosphotransferase, EC 2.7.4.6
   dCDP + ATP <=> dCTP + ADP  (cytosol)
   Genes: lpl:lp_0242

23. dCTP:cytidine 5'-phosphotransferase, EC 2.7.1.48
   dCTP + Cytidine <=> CMP + H+ + dCDP  (cytosol)
   Genes: lpl:lp_1562

24. 2'-Deoxycytidine diphosphate:oxidized-thioredoxin 2'-oxidoreductase, EC 1.17.4.1
   CDP + trdrd <=> H2O + dCDP + trdox  (cytosol)
   Genes: jpo:G7058_09485 or lpl:lp_0693 or lpl:lp_0692

25. Cytidylate Kinase, EC 2.7.4.14, 2.7.4.25
   ATP + H+ + dCMP <=> ADP + dCDP  (cytosol)
   Genes: lpl:lp_1883

26. 2'-Deoxyuridine 5'-diphosphate:oxidized-thioredoxin, EC 1.17.4.1
   UDP + trdrd <=> H2O + dUDP + trdox  (cytosol)
   Genes: jpo:G7058_09485 or lpl:lp_0693 or lpl:lp_0692

27. Dudp Phosphotransferase, EC 2.7.4.6
   dUDP + ATP <=> dUTP + ADP  (cytosol)
   Genes: lpl:lp_0242

28. Dutp Pyrophosphatase, EC 3.6.1.19, 3.6.1.23
   H2O + dUTP => dUMP + PPi + 2 H+  (cytosol)
   Genes: lpt:zj316_3131 or lpl:lp_2267 or ntr:B0W44_04475 or lpt:zj316_0739

29. ATP:deoxyuridine 5'-phosphotransferase, EC 2.7.1.21
   Deoxyuridine + ATP <=> ADP + H+ + dUMP  (cytosol)
   Genes: lpt:zj316_2348

30. 5,10-Methylenetetrahydrofolate:dUMP C-methyltransferase, EC 2.1.1.45
   5-10-Methylenetetrahydrofolate + dUMP => dTMP + Dihydrofolate  (cytosol)
   Genes: lpl:lp_1870

31. ATP:thymidine 5'-phosphotransferase, EC 2.7.1.21
   Thymidine + ATP <=> dTMP + ADP + H+  (cytosol)
   Genes: lpt:zj316_2348

32. 5'-nucleotidase (dTMP), EC 3.1.3.35, 3.1.3.5
   H2O + dTMP => Phosphate + Thymidine  (cytosol)
   Genes: jeo:JMA_26230 or tco:Theco_1499 or bih:BIP78_1623 or wei:EQG49_06470 or vdn:NCTC11831_00268

33. 5,10-Methylenetetrahydrofolate,Nadph:Dump C-Methyltransferase, EC 2.1.1.148
   5-10-Methylenetetrahydrofolate + dUMP + FADH2 <=> FAD + Tetrahydrofolate + dTMP  (cytosol)
   Genes: barc:AOA65_1489

34. ATP:dUMP phosphotransferase, EC 2.7.4.4, 2.7.4.9
   ATP + H+ + dUMP <=> ADP + dUDP  (cytosol)
   Genes: lpb:SH83_02780

35. dUTP:cytidine 5'-phosphotransferase, EC 2.7.1.48
   dUTP + Cytidine <=> CMP + H+ + dUDP  (cytosol)
   Genes: lpl:lp_1562

36. 5'-Nucleotidase (Dump), EC 3.1.3.5
   H2O + dUMP => Phosphate + Deoxyuridine  (cytosol)
   Genes: jeo:JMA_26230 or tco:Theco_1499 or bih:BIP78_1623 or wei:EQG49_06470 or vdn:NCTC11831_00268

37. deoxyuridine:orthophosphate 2-deoxy-D-ribosyltransferase, EC 2.4.2.1, 2.4.2.23, 2.4.2.3
   Phosphate + Deoxyuridine <=> deoxyribose-1-phosphate + Uracil  (cytosol)
   Genes: tes:BW730_15735

38. UMP diphosphorylase, EC 2.4.2.9
   Uracil + PRPP => UMP + PPi + H+  (cytosol)
   Genes: lpl:lp_2374 or lpl:lp_2704 or lpl:lp_1782

39. Uridine:Phosphate Alpha-D-Ribosyltransferase, EC 2.4.2.2, 2.4.2.3
   Phosphate + Uridine <=> Uracil + Ribose 1-phosphate  (cytosol)
   Genes: tes:BW730_15735

40. Dcmp Aminohydrolase, EC 3.5.4.12
   H2O + H+ + dCMP <=> NH3 + dUMP  (cytosol)
   Genes: lpj:JDM1_1785

41. Thioredoxin Reductase (Nadph), EC 1.6.4.5, 1.8.1.9
   NADPH + H+ + trdox <=> NADP + trdrd  (cytosol)
   Genes: lpt:zj316_0822 or ssam:E3D00_03060 or mche:BB28_13670 or mcht:MCHIJ_41150 or elm:ELI_0642

42. dGTP:cytidine 5'-phosphotransferase, EC 2.7.1.48
   dGTP + Cytidine <=> CMP + H+ + dGDP  (cytosol)
   Genes: lpl:lp_1562

43. Atp:2'-Deoxy-5-Hydroxymethylcytidine-5'-Diphosphate Phosphotransferase, EC 2.7.4.6
   2'-Deoxy-5-hydroxymethylcytidine-5'-diphosphate + ATP <=> 2'-Deoxy-5-hydroxymethylcytidine-5'-triphosphate + ADP  (cytosol)
   Genes: lpl:lp_0242

44. 3-Hydroxypropionate:Nadp+ Oxidoreductase, EC 1.1.1.-, 1.1.1.298
   Hydracrylic acid + NADP <=> 3-Oxopropanoate + NADPH + H+  (cytosol)
   Genes: dav:DESACE_04070 or svl:Strvi_1364

45. 5-Methylcytosine aminohydrolase, EC 3.5.4.1
   5-Methylcytosine + H2O + H+ <=> Thymine + NH3  (cytosol)
   Genes: sfa:Sfla_2548

46. Cytosine aminohydrolase, EC 3.5.4.1
   Cytosine + H2O + H+ => NH3 + Uracil  (cytosol)
   Genes: sfa:Sfla_2548

47. OPRT, EC 2.4.2.10
   Orotidylic acid + PPi + H+ <=> Orotate + PRPP  (cytosol)
   Genes: acou:A5CBH24_14940 or lpt:zj316_2593

48. (S)-Dihydroorotate:Nad+ Oxidoreductase, EC 1.3.1.14, 1.3.3.2
   NAD + S-Dihydroorotate <=> NADH + H+ + Orotate  (cytosol)
   Genes: lpt:zj316_2595

49. P1,P4-Bis(5'-Uridyl)-Tetraphosphate Uridylohydrolase, EC 3.6.1.17
   UppppU + H2O => UTP + H+ + UMP  (cytosol)
   Genes: lko:ABN16_09235

50. CARBPSYN-RXN, EC 6.3.5.5
   H2O + 2 ATP + L-Glutamine + H2CO3 => Carbamoylphosphate + 2 ADP + Phosphate + L-Glutamate + 2 H+  (cytosol)
   Genes: lpt:zj316_0674 or lpj:JDM1_1500 or lpl:lp_1783 or lpt:zj316_2596 or haxi:HAALTHF_04080n or lpt:zj316_0673 or lpl:lp_2701

51. ASPCARBTRANS-RXN, EC 2.1.3.2
   L-Aspartate + Carbamoylphosphate => Phosphate + H+ + N-Carbamoyl-L-aspartate  (cytosol)
   Genes: lpl:lp_2703

52. Dihydroorotase, EC 3.5.2.3
   N-Carbamoyl-L-aspartate + H+ <=> S-Dihydroorotate + H2O  (cytosol)
   Genes: lpt:zj316_0450 or lpt:zj316_2598

53. 5'-Nucleotidase (Dcmp), EC 3.1.3.-, 3.1.3.5
   dCMP + H2O => Deoxycytidine + Phosphate  (cytosol)
   Genes: jeo:JMA_26230 or tco:Theco_1499 or bih:BIP78_1623 or wei:EQG49_06470 or vdn:NCTC11831_00268

54. Cytidine-5'-Monophosphate Phosphohydrolase, EC 3.1.3.5, 3.1.3.91
   H2O + CMP => Cytidine + Phosphate  (cytosol)
   Genes: jeo:JMA_26230 or tco:Theco_1499 or bih:BIP78_1623 or wei:EQG49_06470

55. ATP:cytidine 5'-phosphotransferase, EC 2.7.1.-, 2.7.1.213, 2.7.1.48
   ATP + Cytidine <=> ADP + CMP + H+  (cytosol)
   Genes: lpl:lp_1562

56. GTP:cytidine 5'-phosphotransferase, EC 2.7.1.-, 2.7.1.48
   GTP + Cytidine <=> GDP + CMP + H+  (cytosol)
   Genes: lpl:lp_1562

57. Cytidylate Kinase, EC 2.7.4.14, 2.7.4.25
   ATP + CMP + H+ <=> ADP + CDP  (cytosol)
   Genes: lpl:lp_1883

58. ODCase, EC 4.1.1.23
   H+ + Orotidylic acid => CO2 + UMP  (cytosol)
   Genes: lpt:zj316_2594

59. 2',3'-Cyclic UMP 3'-nucleotidohydrolase, EC 3.1.4.16
   2',3'-Cyclic UMP + H2O <=> 3'-UMP + H+  (cytosol)
   Genes: lpt:zj316_0039

60. 3'-nucleotidase (3'-UMP), EC 3.1.3.6
   H2O + 3'-UMP => Phosphate + Uridine  (cytosol)
   Genes: lpt:zj316_0039

61. 2',3'-Cyclic CMP 3'-nucleotidohydrolase, EC 3.1.4.16
   2',3'-Cyclic CMP + H2O <=> 3'-CMP + H+  (cytosol)
   Genes: lpt:zj316_0039

62. 3'-nucleotidase (3'-cMP), EC 3.1.3.6
   H2O + 3'-CMP => Phosphate + Cytidine  (cytosol)
   Genes: lpt:zj316_0039